SRR9205582.asm1 (Gibbons-Lab/2021_microbiome_course_data): Purine and Pyrimidine Biosynthesis
Organism: an organism or community that the file does not name
28 reactions and 29 genes.
The model file names no subsystems; reactions are grouped by the subsystem or pathway that their identifiers have in BiGG, VMH, KEGG or MetaCyc, so a group may be only a fragment of its pathway.

reaction | equation | compartment | EC | gene rule | PMID
ADSS: Adenylosuccinate synthase | L-Aspartate + GTP + IMP -> N6-(1,2-Dicarboxyethyl)-AMP + GDP + 2 H+ + Phosphate | cytosol | 6.3.4.4 | k141_1780_19 | -
ADSL1r: Adenylsuccinate lyase | N6-(1,2-Dicarboxyethyl)-AMP <-> AMP + Fumarate | cytosol | 4.3.2.2 | k141_707_157 | -
ADSL2r: Adenylosuccinate lyase | (S)-2-[5-Amino-1-(5-phospho-D-ribosyl)imidazole-4-carboxamido]succinate <-> 5-Amino-1-(5-Phospho-D-ribosyl)imidazole-4-carboxamide + Fumarate | cytosol | 4.3.2.2 | k141_707_157 | -
AICART: Phosphoribosylaminoimidazolecarboxamide formyltransferase | 10-Formyltetrahydrofolate + 5-Amino-1-(5-Phospho-D-ribosyl)imidazole-4-carboxamide <-> 5-Formamido-1-(5-phospho-D-ribosyl)imidazole-4-carboxamide + 5,6,7,8-Tetrahydrofolate | cytosol | 2.1.2.3 | k141_381_67 | -
IMPC: IMP cyclohydrolase | H2O + IMP <-> 5-Formamido-1-(5-phospho-D-ribosyl)imidazole-4-carboxamide | cytosol | 2.1.2.3, 3.5.4.10 | k141_381_67 | -
GARFT: Phosphoribosylglycinamide formyltransferase | 10-Formyltetrahydrofolate + N1-(5-Phospho-D-ribosyl)glycinamide <-> N2-Formyl-N1-(5-phospho-D-ribosyl)glycinamide + H+ + 5,6,7,8-Tetrahydrofolate | cytosol | 2.1.2.2 | k141_1095_3 or k141_707_81 | -
PRFGS: Phosphoribosylformylglycinamidine synthase | ATP + N2-Formyl-N1-(5-phospho-D-ribosyl)glycinamide + L-Glutamine + H2O -> ADP + 2-(Formamido)-N1-(5-phospho-D-ribosyl)acetamidine + L-Glutamate + 2 H+ + Phosphate | cytosol | 6.3.5.3 | k141_814_55 or k141_814_56 or (k141_814_55 and k141_814_56) | -
PRAIS: Phosphoribosylaminoimidazole synthase | ATP + 2-(Formamido)-N1-(5-phospho-D-ribosyl)acetamidine -> ADP + 5-amino-1-(5-phospho-D-ribosyl)imidazole + H+ + Phosphate | cytosol | 6.3.3.1 | k141_707_81 or k141_814_138 | -
AIRC2: Phosphoribosylaminoimidazole carboxylase | 5-amino-1-(5-phospho-D-ribosyl)imidazole + ATP + Bicarbonate -> 5-phosphoribosyl-5-carboxyaminoimidazole + ADP + H+ + Phosphate | cytosol | 6.3.4.18 | k141_1558_129 or k141_1657_133 | -
AIRC3: Phosphoribosylaminoimidazole carboxylase (mutase rxn) | 5-amino-1-(5-phospho-D-ribosyl)imidazole-4-carboxylate <-> 5-phosphoribosyl-5-carboxyaminoimidazole | cytosol | 5.4.99.18 | k141_1558_129 or k141_1657_133 | -
DHORDfum: Fumarate dependent DHORD | (S)-Dihydroorotate + Fumarate -> Orotate + Succinate | cytosol | 1.3.98.1 | k141_814_219 | -
ORPT: Orotate phosphoribosyltransferase | Orotidine 5'-phosphate + Diphosphate <-> Orotate + 5-Phospho-alpha-D-ribose 1-diphosphate | cytosol | 2.4.2.10 | k141_1780_40 | -
GLUPRT: Glutamine phosphoribosyldiphosphate amidotransferase | L-Glutamine + H2O + 5-Phospho-alpha-D-ribose 1-diphosphate -> L-Glutamate + Diphosphate + 5-Phospho-beta-D-ribosylamine | cytosol | 2.4.2.14 | k141_1305_2 | -
PRAGSr: Phosphoribosylglycinamide synthase | ATP + Glycine + 5-Phospho-beta-D-ribosylamine <-> ADP + N1-(5-Phospho-D-ribosyl)glycinamide + H+ + Phosphate | cytosol | 6.3.4.13 | k141_417_2 or k141_707_81 | -
GART: GAR transformylase-T | ATP + Formate + N1-(5-Phospho-D-ribosyl)glycinamide -> ADP + N2-Formyl-N1-(5-phospho-D-ribosyl)glycinamide + H+ + Phosphate | cytosol | 2.1.2.- | k141_1095_3 | -
ASPCT: Aspartate carbamoyltransferase | L-Aspartate + Carbamoyl phosphate -> N-Carbamoyl-L-aspartate + H+ + Phosphate | cytosol | 2.1.3.2 | k141_1095_34 or k141_1657_131 | -
DHORTS: Dihydroorotase | (S)-Dihydroorotate + H2O <-> N-Carbamoyl-L-aspartate + H+ | cytosol | 3.5.2.3 | k141_1657_130 or k141_1657_131 or k141_707_237 | -
CTPS2: CTP synthase (glutamine) | ATP + L-Glutamine + H2O + UTP -> ADP + CTP + L-Glutamate + 2 H+ + Phosphate | cytosol | 6.3.4.2 | k141_1657_188 | -
DHORD2: Dihydoorotic acid dehydrogenase (quinone8) | (S)-Dihydroorotate + Ubiquinone-8 -> Orotate + Ubiquinol-8 | cytosol | - | k141_814_219 | -
DHORD5: Dihydroorotic acid (menaquinone-8) | (S)-Dihydroorotate + Menaquinone 8 -> Menaquinol 8 + Orotate | cytosol | - | k141_814_219 | -
DHORDi: Dihydoorotic acid dehydrogenase  irreversible | (S)-Dihydroorotate + O2 -> Hydrogen peroxide + Orotate | cytosol | 1.3.99.11 | k141_814_219 | -
IMPD: IMP dehydrogenase | H2O + IMP + NAD+ -> H+ + NADH + Xanthosine 5'-phosphate | cytosol | 1.1.1.205 | k141_619_165 | -
GMPS: GMP synthase | ATP + Ammonium + Xanthosine 5'-phosphate -> AMP + GMP + 2 H+ + Diphosphate | cytosol | 6.3.5.2 | k141_619_166 or k141_707_166 | -
GK2: Guanylate kinase  GMPdATP | DATP + GMP <-> DADP + GDP | cytosol | 2.7.4.8 | k141_1558_234 | -
GMPS2: GMP synthase | ATP + L-Glutamine + H2O + Xanthosine 5'-phosphate -> AMP + L-Glutamate + GMP + 2 H+ + Diphosphate | cytosol | 6.3.5.2 | k141_619_166 or k141_707_166 | -
OMPDC: Orotidine-5'-phosphate decarboxylase | H+ + Orotidine 5'-phosphate -> CO2 + UMP | cytosol | 4.1.1.23 | k141_1095_62 or k141_1780_40 | -
PRASCSi: Phosphoribosylaminoimidazolesuccinocarboxamide synthase | 5-amino-1-(5-phospho-D-ribosyl)imidazole-4-carboxylate + L-Aspartate + ATP -> (S)-2-[5-Amino-1-(5-phospho-D-ribosyl)imidazole-4-carboxamido]succinate + ADP + H+ + Phosphate | cytosol | 6.3.2.6 | k141_814_58 | -
YUMPS: YUMP synthetase | Alpha-D-Ribose 5-phosphate + Uracil <-> H2O + Pseudouridine 5 phosphate | cytosol | - | k141_1558_284 or k141_619_178 or (k141_1114_39 and k141_1558_283) | -